AGORA2 Escherichia coli E24377A: Vitamin B6 metabolism
Organism: Escherichia coli E24377A
15 reactions and 19 genes.

1. Erythrose 4-phosphate dehydrogenase, EC 1.2.1.72
   D-Erythrose 4-phosphate + H2O + NAD+ <=> 4-Phospho-D-erythronate + 2 H+ + NADH  (cytosol)
   Genes: 331111.12.1882.peg

2. Erythronate 4-phosphate (4per) dehydrogenase, EC 1.1.1.290
   4-Phospho-D-erythronate + NAD+ <=> H+ + NADH + 2-Oxo-3-hydroxy-4-phosphobutanoate  (cytosol)
   Genes: 331111.12.2899_3.peg

3. O-Phospho-4-hydroxy-L-threonine:2-oxoglutarate aminotransferase, EC 2.6.1.52
   L-glutamate + 2-Oxo-3-hydroxy-4-phosphobutanoate <=> 2-Oxoglutarate + O-Phospho-4-hydroxy-L-threonine  (cytosol)
   Genes: 331111.12.1293.peg

4. 4-Hydroxy-L-threonine synthase, EC 4.2.3.1
   H2O + O-Phospho-4-hydroxy-L-threonine => 4-Hydroxy-L-threonine + phosphate  (cytosol)
   Genes: WP_000781063.1 or ECE24377A_RS01655

5. NAD-dependent threonine 4-phosphate dehydrogenase, EC 1.1.1.262
   NAD+ + O-Phospho-4-hydroxy-L-threonine <=> 2-Amino-3-oxo-4-phosphonooxybutyrate + H+ + NADH  (cytosol)
   Genes: 331111.12.385_6.peg

6. 4-hydroxythreonine-4-phosphate dehydrogenase, EC 1.1.1.262
   2-Amino-3-oxo-4-phosphonooxybutyrate + H+ => 3-Amino-2-oxopropyl phosphate + CO2  (cytosol)
   Genes: WP_000241259.1 or ECE24377A_RS01910

7. pyridoxine 5-phosphate synthase, EC 2.6.99.2
   3-Amino-2-oxopropyl phosphate + 1-deoxy-D-xylulose 5-phosphate => 2 H2O + H+ + Pyridoxine 5-phosphate + phosphate  (cytosol)
   Genes: 331111.12.3128.peg

8. Pyridoxine 5-Phosphate Oxidase, EC 1.4.3.5
   O2 + Pyridoxine 5-phosphate => Hydrogen peroxide + Pyridoxal 5-phosphate  (cytosol)
   Genes: 331111.12.2133.peg

9. Pyridoxal 5-Phosphate Phosphatase, EC 3.1.3.74
   H2O + Pyridoxal 5-phosphate => phosphate + Pyridoxal  (cytosol)
   Genes: 331111.12.1082_16.peg

10. Pyridoxal Kinase, EC 2.7.1.35
   ATP + Pyridoxal => ADP + H+ + Pyridoxal 5-phosphate  (cytosol)
   Genes: 331111.12.2131_11.peg or 331111.12.2975_11.peg

11. pyridoxine 5-phosphate oxidase (anaerboic, EC 1.4.3.5
   NAD+ + Pyridoxine 5-phosphate => H+ + NADH + Pyridoxal 5-phosphate  (cytosol)

12. 4-(phosphonooxy)threonine:NAD oxidoreductase
   NAD+ + O-Phospho-4-hydroxy-L-threonine <=> 3-Amino-2-oxopropyl phosphate + CO2 + NADH  (cytosol)
   Genes: ECE24377A_RS01910 or WP_000241259.1

13. Pyridoxamine Kinase, EC 2.7.1.35
   ATP + Pyridoxamine => ADP + H+ + Pyridoxamine 5-phosphate  (cytosol)
   Genes: (ECE24377A_RS10795 or WP_000789751.1 or ECE24377A_RS15110) or (ECE24377A_RS01650 or WP_000241660.1)

14. Pyridoxamine 5-Phosphate Oxidase, EC 1.4.3.5
   H2O + O2 + Pyridoxamine 5-phosphate => Hydrogen peroxide + Ammonium + Pyridoxal 5-phosphate  (cytosol)
   Genes: ECE24377A_RS10805

15. Pyridoxine Kinase, EC 2.7.1.35
   ATP + Pyridoxine => ADP + H+ + Pyridoxine 5-phosphate  (cytosol)
   Genes: (WP_000789751.1 or ECE24377A_RS15110 or ECE24377A_RS10795) or (WP_000241660.1 or ECE24377A_RS01650)

Genes: WP_000781063.1, ECE24377A_RS01655, WP_000241259.1, ECE24377A_RS01910, 331111.12.1882.peg, 331111.12.1293.peg, 331111.12.2133.peg, 331111.12.3128.peg, 331111.12.2899_3.peg, 331111.12.385_6.peg, ECE24377A_RS10805, ECE24377A_RS10795, WP_000789751.1, ECE24377A_RS15110, ECE24377A_RS01650, WP_000241660.1, 331111.12.2131_11.peg, 331111.12.2975_11.peg, 331111.12.1082_16.peg